Toluene degradation in Sphingomonas wittichii (strain RW1 / DSM 6014 / JCM 10273)
Subsystem of Path2Models BMID000000140550, a genome-scale metabolic model of Sphingomonas wittichii (strain RW1 / DSM 6014 / JCM 10273). It holds 10 reactions and 34 genes.
The model assigns no subsystems; reactions are grouped by the KEGG pathway of their KEGG reaction, so a group may be only a fragment of its pathway. Arrows are two-way because the pipeline did not curate directions.

1. 4-Methylmuconolactone lyase (decyclizing) (MNXR59822_i), EC 5.5.1.1, 5.5.1.7
   H(+) + 3-methyl-cis,cis-muconate ⇌ 4-carboxylatomethyl-4-methylbut-2-en-1,4-olide(1-)  (intracellular)
   Genes: Swit_0975

2. 4-Methylcatechol:oxygen 1,2-oxidoreductase(decyclizing) (MNXR59821_i), EC 1.13.11.1
   2 H(+) + 3-methyl-cis,cis-muconate ⇌ dioxygen + 4-methylcatechol  (intracellular)
   Genes: Swit_0977 or Swit_5041 or Swit_5063

3. toluene,NADH:oxygen oxidoreductase (1,2-hydroxylating) (MNXR7592_i), EC 1.14.12.11
   H(+) + NADH(2-) + dioxygen + toluene ⇌ toluene-cis-1,2-dihydrodiol + NAD(+)  (intracellular)
   Genes: Swit_0893 or Swit_0898 or Swit_0969 or Swit_2055 or Swit_2251

4. Toluene,NADPH:oxogen oxidoreductase (3-hydroxylating) (MNXR15357_i), EC 1.14.13.-
   H2O + 3-phenylphenol + NADP(+) ⇌ H(+) + dioxygen + NADPH + toluene  (intracellular)
   Genes: Swit_2136

5. dienelactone hydrolase (MNXR58015_i), EC 3.1.1.45
   H2O + 3-Chloro-2-methyldienelactone ⇌ H(+) + 3-chloro-2-methyl-maleylacetate  (intracellular)
   Genes: Swit_0846 or Swit_2080 or Swit_2842

6. dienelactone hydrolase (MNXR10797_i), EC 3.1.1.-, 3.1.1.45
   H2O + 2-chloro-5-methyl-dienelactone ⇌ H(+) + 2-chloro-5-methyl-maleylacetate  (intracellular)
   Genes: Swit_0846 or Swit_2080 or Swit_2842

7. muconate cycloisomerase (MNXR61069_i), EC 5.5.1.1
   H(+) + 3-methyl-cis,cis-muconate ⇌ 4-carboxylatomethyl-3-methylbut-2-en-1,4-olide(1-)  (intracellular)
   Genes: Swit_0975

8. 3-methyl-5-oxo-2,5-dihydrofuran-2-acetate delta3-delat2-isomerase (MNXR18705_i), EC 5.3.3.-, 5.3.3.4, 5.5.1.-
   4-carboxylatomethyl-3-methylbut-2-en-1,4-olide(1-) ⇌ 4-methyl-3-oxoadipate-enol-lactone  (intracellular)
   Genes: MetaCyc_GHZK_991_MONOMER

9. R09226 (MNXR18706_i), EC 3.1.1.-, 3.1.1.24
   H2O + 4-methyl-3-oxoadipate-enol-lactone ⇌ H(+) + 4-methyl-3-oxoadipate  (intracellular)
   Genes: MetaCyc_GHZK_993_MONOMER or MetaCyc_GHZK_1085_MONOMER or MetaCyc_GHZK_5363_MONOMER

10. R05599 (MNXR16220_i), EC 4.2.1.-
   H2O + (E)-2-benzylidenesuccinyl-CoA(5-) ⇌ 2-carboxymethyl-3-hydroxyphenylpropionyl-CoA  (intracellular)
   Genes: MetaCyc_GHZK_373_MONOMER or MetaCyc_GHZK_390_MONOMER or MetaCyc_GHZK_661_MONOMER or MetaCyc_GHZK_761_MONOMER or MetaCyc_GHZK_771_MONOMER or MetaCyc_GHZK_1025_MONOMER or MetaCyc_GHZK_1029_MONOMER or MetaCyc_GHZK_1033_MONOMER or MetaCyc_GHZK_1732_MONOMER or MetaCyc_GHZK_1794_MONOMER or MetaCyc_GHZK_1852_MONOMER or MetaCyc_GHZK_1861_MONOMER or MetaCyc_GHZK_2012_MONOMER or MetaCyc_GHZK_2020_MONOMER or MetaCyc_GHZK_2302_MONOMER or MetaCyc_GHZK_3645_MONOMER or MetaCyc_GHZK_3672_MONOMER